Valine, leucine and isoleucine degradation in Lactiplantibacillus plantarum
Subsystem of Lactobacillus plantarum strain Lp510 (Tjmoutinho/Lactobacillus), a genome-scale metabolic model of Lactiplantibacillus plantarum. It holds 3 reactions and 1 gene.
The model file names no subsystems; reactions are grouped by the subsystem or pathway that their identifiers have in BiGG, VMH, KEGG or MetaCyc, so a group may be only a fragment of its pathway.

reaction | equation | compartment | EC | gene rule | PMID
rxn01575_c: L-Isoleucine:2-oxoglutarate aminotransferase | 2-Oxoglutarate + L-Isoleucine ⇌ L-Glutamate + 3MOP | cytosol | 2.6.1.42 | 1590_._587_._peg_._1551 | -
rxn00903_c: L-Valine:2-oxoglutarate aminotransferase | 2-Oxoglutarate + L-Valine ⇌ L-Glutamate + 3-Methyl-2-oxobutanoate | cytosol | 2.6.1.42, 2.6.1.6 | 1590_._587_._peg_._1551 | -
rxn00806_c: L-Leucine:2-oxoglutarate aminotransferase | 2-Oxoglutarate + L-Leucine ⇌ L-Glutamate + 4MOP | cytosol | 2.6.1.42, 2.6.1.6, 2.6.1.67 | 1590_._587_._peg_._1551 | -